AGORA2 Streptococcus infantis SK1076: N-glycan degradation
Organism: Streptococcus infantis SK1076
5 reactions and 4 genes.

reaction | equation | compartment | EC | gene rule | PMID
CMP-N-acetylneuraminate:alpha-N-acetylneuraminyl-2,3-beta-D-galactoside alpha-2,8-N-acetylneuraminyltransferase | CMP-N-acetyl-beta-neuraminate(2-) + alpha-N-acetylneuraminosyl-(2->3)-beta-D-galactosyl-(1->4)-beta-D-glucosylceramide(1-) <=> CMP + GD3 + H+ | cytosol | - | HMPREF9967_RS10080 | -
CMP-N-acetylneuraminate:alpha-N-acetylneuraminyl-2,3-beta-D-galactoside alpha-2,8-N-acetylneuraminyltransferase | alpha-N-Acetylneuraminyl-2,3-beta-D-galactosyl-R + CMP-N-acetyl-beta-neuraminate(2-) <=> alpha-N-Acetylneuraminyl-2,8-alpha-N-acetylneuraminyl-2,3-beta-D- galactosyl-R + CMP + H+ | cytosol | - | HMPREF9967_RS10080 | -
Acylneuraminyl hydrolase | N-acetylneuraminate + GT1b <=> GQ1 + H2O | cytosol | - | HMPREF9967_RS10985 | -
Acylneuraminyl hydrolase | N-acetylneuraminate + D-galactosyl-N-acylsphingosine + H+ <=> N-Acetylneuraminyl-Galactosylceramide + H2O | cytosol | - | HMPREF9967_RS10985 | -
D-Galactosyl-N-acetyl-D-galactosaminyl-(N-acetylneuraminyl)-D- galactosyl-D-glucosylceramide galactohydrolase | ganglioside GM1 + H2O <=> N-Acetyl-D-galactosaminyl-1,4-beta-N-acetylneuraminyl-2,3-alpha-D- galactosyl-1,4-beta-D-glucosylceramide + D-Galactose | cytosol | - | HMPREF9967_RS02830 or WP_006149587.1 | -